A KEGG organism pathway
Organism: Microbulbifer sp. YPW1 (Prokaryotes > Bacteria > other Gammaproteobacteria > Microbulbifer)
The steps and any description are KEGG's general ones. This genome's genes are matched to them by orthology.
Only part of this genome's gene assignments is listed here.

Genes:
rpoD (HUW35_08490): RNA polymerase primary sigma factor [K03086]

Name of this pathway: Flagellar assembly - Microbulbifer sp. YPW1
KEGG pathway micy02040
Class: Cellular Processes > Cell motility
